Polyprenyl Metabolism in Streptomyces gilvigriseus MUSC 26
Subsystem of EMBL GEMs Streptomyces gilvigriseus MUSC 26, a genome-scale metabolic model of Streptomyces gilvigriseus MUSC 26. It holds 5 reactions and 2 genes.
The model file names no subsystems; reactions are grouped by the subsystem or pathway that their identifiers have in BiGG, VMH, KEGG or MetaCyc, so a group may be only a fragment of its pathway.

1. DCPDPS
   Farnesyl diphosphate + 7 Isopentenyl diphosphate → 7 Diphosphate + (E,E,E,E,E,E,E,Z,Z) Decaprenyl diphosphate  (cytosol)

2. UDPDPS2
   Isopentenyl diphosphate + (E,E,E,E,E,E,E,Z,Z) Decaprenyl diphosphate → Diphosphate + Undecaprenyl diphosphate  (cytosol)
   Genes: WP_071656371.1

3. Decaprenyl synthase (DPPS), EC 2.5.1.91
   Farnesyl diphosphate + 7 Isopentenyl diphosphate → 7 Diphosphate + All trans Decaprenyl diphosphate  (cytosol)

4. Undecaprenyl-diphosphate synthase (UDPDPS)
   Isopentenyl diphosphate + All trans Decaprenyl diphosphate → Diphosphate + Undecaprenyl diphosphate  (cytosol)
   Genes: WP_071656371.1

5. 2C-methyl-D-erythritol 2,4 cyclodiphosphate dehydratase (MECDPDH)
   2-C-methyl-D-erythritol 2,4-cyclodiphosphate + H+ → 1-hydroxy-2-methyl-2-(E)-butenyl 4-diphosphate + H2O  (cytosol)
   Genes: WP_071658668.1